One subsystem of Nostoc-punctiforme (paromita98/RECONSTRUCTION-OF-GENOME-SCALE-METABOLIC-MODEL), a genome-scale metabolic model of Nostoc punctiforme: 18 reactions and 1 gene.

1. 3beta-Hydroxyandrost-5-en-17-one:NAD+ 3-oxidoreductase/delta5-delta-4 isomerase, EC 5.3.3.1
   NAD + DHA <-> H+ + NADH + Androstenedione  (cytosol)
   Genes: NC_010628_1_8072991_8071549
   KEGG R01837; MetaNetX MNXR107198

2. 3beta-Hydroxyandrost-5-en-17-one:NADP+ 3-oxidoreductase, EC 5.3.3.1
   NADP + DHA <-> H+ + NADPH + Androstenedione  (cytosol)
   Genes: NC_010628_1_8072991_8071549

3. Pregnenolone:NAD+ 3-oxidoreductase, EC 5.3.3.1
   NAD + Pregnenolone <-> H+ + NADH + Progesterone  (cytosol)
   Genes: NC_010628_1_8072991_8071549
   KEGG R02216; MetaNetX MNXR107382

4. Pregnenolone:NADP+ 3-oxidoreductase, EC 5.3.3.1
   NADP + Pregnenolone <-> H+ + NADPH + Progesterone  (cytosol)
   Genes: NC_010628_1_8072991_8071549

5. Testosterone delta5-delat4-isomerase, EC 5.3.3.1
   H+ + NADH + Testosterone <-> NAD + Androstenediol  (cytosol)
   Genes: NC_010628_1_8072991_8071549
   KEGG R02499; MetaNetX MNXR107545

6. Testosterone delta5-delat4-isomerase, EC 5.3.3.1
   H+ + NADPH + Testosterone <-> NADP + Androstenediol  (cytosol)
   Genes: NC_010628_1_8072991_8071549

7. 3-Oxo-delta5-steroid delta5-delat4-isomerase, EC 5.3.3.1
   3-Oxo-delta5-steroid <-> 3-Oxo-delta4-steroid  (cytosol)
   Genes: NC_010628_1_8072991_8071549
   KEGG R02644; MetaNetX MNXR107639

8. Cortisol delta5-delat4-isomerase, EC 5.3.3.1
   H+ + NADH + Cortisol <-> NAD + 11beta,17alpha,21-Trihydroxypregnenolone  (cytosol)
   Genes: NC_010628_1_8072991_8071549
   KEGG R02840; MetaNetX MNXR107768

9. Cortisol delta5-delat4-isomerase, EC 5.3.3.1
   H+ + NADPH + Cortisol <-> NADP + 11beta,17alpha,21-Trihydroxypregnenolone  (cytosol)
   Genes: NC_010628_1_8072991_8071549

10. 17alpha-Hydroxypregnenolone:NAD+ 3-oxidoreductase, EC 5.3.3.1
   NAD + 17alpha-Hydroxypregnenolone <-> H+ + NADH + 17alpha-Hydroxyprogesterone  (cytosol)
   Genes: NC_010628_1_8072991_8071549
   KEGG R03327; MetaNetX MNXR108096

11. 17alpha-Hydroxypregnenolone:NADP+ 3-oxidoreductase, EC 5.3.3.1
   NADP + 17alpha-Hydroxypregnenolone <-> H+ + NADPH + 17alpha-Hydroxyprogesterone  (cytosol)
   Genes: NC_010628_1_8072991_8071549

12. 21-Hydroxypregnenolone:NAD+ 3-oxidoreductase, EC 5.3.3.1
   NAD + 21-Hydroxypregnenolone <-> H+ + NADH + DOC  (cytosol)
   Genes: NC_010628_1_8072991_8071549
   KEGG R04163; MetaNetX MNXR108701

13. 21-Hydroxypregnenolone:NADP+ 3-oxidoreductase, EC 5.3.3.1
   NADP + 21-Hydroxypregnenolone <-> H+ + NADPH + DOC  (cytosol)
   Genes: NC_010628_1_8072991_8071549

14. 16alpha-Hydroxyandrost-4-ene-3,17-dione delta5-delat4-isomerase, EC 5.3.3.1
   H+ + NADH + 4-Androsten-16alpha-ol-3,17-dione <-> NAD + 16alpha-Hydroxydehydroepiandrosterone  (cytosol)
   Genes: NC_010628_1_8072991_8071549
   KEGG R04678; MetaNetX MNXR109040

15. 16alpha-Hydroxyandrost-4-ene-3,17-dione delta5-delat4-isomerase, EC 5.3.3.1
   H+ + NADPH + 4-Androsten-16alpha-ol-3,17-dione <-> NADP + 16alpha-Hydroxydehydroepiandrosterone  (cytosol)
   Genes: NC_010628_1_8072991_8071549

16. 11-Deoxycortisol delta5-delat4-isomerase, EC 5.3.3.1
   H+ + NADH + Cortodoxone <-> NAD + 17alpha,21-Dihydroxypregnenolone  (cytosol)
   Genes: NC_010628_1_8072991_8071549
   KEGG R04849; MetaNetX MNXR109163

17. 11-Deoxycortisol delta5-delat4-isomerase, EC 5.3.3.1
   H+ + NADPH + Cortodoxone <-> NADP + 17alpha,21-Dihydroxypregnenolone  (cytosol)
   Genes: NC_010628_1_8072991_8071549

18. Delta5-3-ketosteroid isomerase, EC 5.3.3.1
   Campesterol <-> Campest-4-en-3beta-ol  (cytosol)
   Genes: NC_010628_1_8072991_8071549
   MetaNetX MNXR111066

Subsystem: androgen biosynthesis